Folate biosynthesis in Erysipelotrichaceae bacterium 5 2 54FAA / [Eubacterium] sp. 3 1 31 (metagenomic species pangenome msp_0334)
Subsystem of Gut microbiome atlas model msp_0334, a genome-scale metabolic model of Erysipelotrichaceae bacterium 5 2 54FAA / [Eubacterium] sp. 3 1 31 (metagenomic species pangenome msp_0334). It holds 5 reactions.
The model file names no subsystems; reactions are grouped by the subsystem or pathway that their identifiers have in BiGG, VMH, KEGG or MetaCyc, so a group may be only a fragment of its pathway.

1. Tetrahydrofolate:L-glutamate gamma-ligase (ADP-forming), EC 6.3.2.17
   ATP + L-Glutamate + Tetrahydrofolate => ADP + Phosphate + H+ + THF-L-glutamate  (cytosol)

2. 2-Amino-4-hydroxy-6-hydroxymethyl-7,8-dihydropteridine:4-, EC 2.5.1.15
   ABEE + 6-hydroxymethyl dihydropterin => H2O + Dihydropteroate  (cytosol)

3. 7,8-dihydropteroate:L-glutamate ligase (ADP-forming), EC 6.3.2.12, 6.3.2.17
   ATP + L-Glutamate + Dihydropteroate => ADP + Phosphate + H+ + Dihydrofolate  (cytosol)

4. ATP:2-amino-4-hydroxy-6-hydroxymethyl-7,8-dihydropteridine, EC 2.7.6.3
   ATP + 6-hydroxymethyl dihydropterin => AMP + 2-Amino-4-hydroxy-6-hydroxymethyl-7-8-dihydropteridinediphosphate  (cytosol)

5. 2-Amino-4-hydroxy-6-hydroxymethyl-7,8-dihydropteridine-, EC 2.5.1.15
   ABEE + 2-Amino-4-hydroxy-6-hydroxymethyl-7-8-dihydropteridinediphosphate => PPi + Dihydropteroate  (cytosol)